vitamin E biosynthesis (tocotrienols) in an organism or community that the file does not name
Subsystem of Model Exported from COBRA Toolbox (gibbslab/GSMs), a genome-scale metabolic model of an organism or community that the file does not name. It holds 6 reactions and 6 genes.
The model file names no subsystems; reactions are grouped by the subsystem or pathway that their identifiers have in BiGG, VMH, KEGG or MetaCyc, so a group may be only a fragment of its pathway.

1. geranylgeranyl-diphosphate:homogentisate geranylgeranyltransferase (R10708)
   Geranylgeranyl diphosphate + Homogentisate → Diphosphate + CO2 + 6_Geranylgeranyl_2_methylbenzene_1,4_diol  (cytosol)
   Genes: 102582366 and 102585030

2. S-adenosyl-L-methionine:6-geranylgeranyl-2-methylbenzene-1,4-diol C3-methyltransferase (R10710)
   S_Adenosyl_L_methionine + 6_Geranylgeranyl_2_methylbenzene_1,4_diol → S_Adenosyl_L_homocysteine + 6_Geranylgeranyl_2,3_dimethylbenzene_1,4_diol  (cytosol)
   Genes: 102604412 and 102592709

3. gamma-tocotrienol lyase (decyclizing) (R10624)
   6_Geranylgeranyl_2,3_dimethylbenzene_1,4_diol → gamma_Tocotrienol  (cytosol)
   Genes: 102577462

4. S-adenosyl-L-methionine:gamma-tocotrienol 5-O-methyltransferase (R10491)
   S_Adenosyl_L_methionine + gamma_Tocotrienol → S_Adenosyl_L_homocysteine + alpha_Tocotrienol  (cytosol)
   Genes: 102577815

5. delta-tocotrienol lyase (decyclizing) (R10623)
   6_Geranylgeranyl_2_methylbenzene_1,4_diol → delta_Tocotrienol  (cytosol)
   Genes: 102577462

6. S-adenosyl-L-methionine:delta-tocotrienol 5-O-methyltransferase (R10492)
   S_Adenosyl_L_methionine + delta_Tocotrienol → S_Adenosyl_L_homocysteine + beta_Tocotrienol  (cytosol)
   Genes: 102577815

Genes: 102582366, 102585030, 102604412, 102592709, 102577462, 102577815